Ubiquinone and other terpenoid-quinone biosynthesis - Streptomyces sp. VN1
KEGG pathway strv00130
Organism: Streptomyces sp. VN1 (Prokaryotes > Bacteria > Actinomycetota > Streptomyces)
Derived from the reference map by orthology, which does not show that the pathway is active here.
Only part of this genome's gene assignments is listed here.
Class: Metabolism > Metabolism of cofactors and vitamins

Ubiquinone (UQ), also called coenzyme Q, and plastoquinone (PQ) are electron carriers in oxidative phosphorylation and photosynthesis, respectively. The quinoid nucleus of ubiquinone is derived from the shikimate pathway; 4-hydroxybenzoate is directly formed from chorismate in bacteria, while it can be formed from either chorismate or tyrosine in yeast. The following biosynthesis of terpenoid moiety involves reactions of prenylation, decarboxylation, and three hydroxylations alternating with three methylations. The order of these reactions are somewhat different between bacteria and yeast. Phylloquinone (vitamin K1), menaquinone (vitamin K2), and tocopherol (vitamin E) are fat-soluble vitamins. Phylloquinone is a compound present in all photosynthetic plants serving as a cofactor for photosystem I-mediated electron transport. Menaquinone is an obligatory component of the electron-transfer pathway in bacteria.

## Menaquinone biosynthesis, modified futalosine pathway (module M00931, partly present)
Step 1: Chorismate => 3-[(1-Carboxyvinyl)oxy]benzoate. Chorismate <=> 3-[(1-Carboxyvinyl)oxy]benzoate + H2O (R10666, EC 4.2.1.151). Catalysed by chorismate dehydratase: EZV63_20805.
Step 2: 3-[(1-Carboxyvinyl)oxy]benzoate => 6-Amino-6-deoxyfutalosine. S-Adenosyl-L-methionine + 3-[(1-Carboxyvinyl)oxy]benzoate + H2O <=> 6-Amino-6-deoxyfutalosine + L-Methionine + HCO3- (R10667, EC 2.5.1.120). Catalysed by aminodeoxyfutalosine synthase: mqnE (EZV63_20745).
Step 3: 6-Amino-6-deoxyfutalosine => Dehypoxanthine futalosine. Reaction R10668.
Step 4: Dehypoxanthine futalosine => Cyclic dehypoxanthine futalosine. Dehypoxanthine futalosine + S-Adenosyl-L-methionine <=> Cyclic dehypoxanthine futalosine + 5'-Deoxyadenosine + L-Methionine (R08588, EC 1.21.98.1). Catalysed by cyclic dehypoxanthinyl futalosine synthase: mqnC (EZV63_21070).
Step 5: Cyclic dehypoxanthine futalosine => 1,4-Dihydroxy-6-naphthoate. Reaction R08589.

## Further reactions
  3-(4-Hydroxyphenyl)pyruvate => Homogentisate. 3-(4-Hydroxyphenyl)pyruvate + Oxygen <=> Homogentisate + CO2 (R02521, EC 1.13.11.27). Catalysed by 4-hydroxyphenylpyruvate dioxygenase: hppD (EZV63_13010).
